A KEGG organism pathway
Organism: Campylobacter jejuni subsp. jejuni YH001 (Prokaryotes > Bacteria > Campylobacterota > Campylobacter)
Genes are placed on KEGG's reference pathway by orthology. The organism may not use every step.

Reaction sequence 1 (genes listed for only part of it)
Step 1: Tetrahydrofolate <=> 5,10-Methylenetetrahydrofolate. 5,10-Methylenetetrahydrofolate + Glycine + H2O <=> Tetrahydrofolate + L-Serine (R00945, EC 2.1.2.1). Catalysed by glycine hydroxymethyltransferase: glyA (QZ67_00404).
Step 2: 5,10-Methylenetetrahydrofolate <=> 5,10-Methenyltetrahydrofolate. 5,10-Methylenetetrahydrofolate + NADP+ <=> 5,10-Methenyltetrahydrofolate + NADPH (R01220, EC 1.5.1.5). Catalysed by methylenetetrahydrofolate dehydrogenase (NADP+) / methenyltetrahydrofolate cyclohydrolase: folD (QZ67_00924).
Step 3: 5,10-Methenyltetrahydrofolate <=> 10-Formyltetrahydrofolate. 5,10-Methenyltetrahydrofolate + H2O <=> 10-Formyltetrahydrofolate + H+ (R01655, EC 3.5.4.9). Catalysed by methylenetetrahydrofolate dehydrogenase (NADP+) / methenyltetrahydrofolate cyclohydrolase: folD.
Step 4: 10-Formyltetrahydrofolate <=> Tetrahydrofolate. Reaction R00943. No gene is listed for this step.

Further reactions
L-Methionine => S-Adenosyl-L-methionine. Orthophosphate + Diphosphate + S-Adenosyl-L-methionine <=> ATP + L-Methionine + H2O (R00177, EC 2.5.1.6). Catalysed by S-adenosylmethionine synthetase: metK (QZ67_01170).
5,10-Methylenetetrahydrofolate <=> Tetrahydrofolate. 5,10-Methylenetetrahydrofolate + dUMP + NADPH + H+ <=> Tetrahydrofolate + dTMP + NADP+ (R06613, EC 2.1.1.148). Catalysed by thymidylate synthase (FAD): thyX (QZ67_00028).
5,10-Methylenetetrahydrofolate => 5-Methyltetrahydrofolate. 5-Methyltetrahydrofolate + NAD+ <=> 5,10-Methylenetetrahydrofolate + NADH + H+ (R07168, EC 1.5.1.54). Catalysed by methylenetetrahydrofolate reductase (NADH): metF (QZ67_01278).
Folinic acid => 5,10-Methenyltetrahydrofolate. ATP + Folinic acid + H+ <=> ADP + Orthophosphate + 5,10-Methenyltetrahydrofolate (R02301, EC 6.3.3.2). Catalysed by 5-formyltetrahydrofolate cyclo-ligase: QZ67_02450.
5,10-Methenyltetrahydrofolate => Tetrahydrofolate. 5'-Phosphoribosylglycinamide + 5,10-Methenyltetrahydrofolate + H2O <=> 5'-Phosphoribosyl-N-formylglycinamide + Tetrahydrofolate (R04326, EC 2.1.2.2). Catalysed by phosphoribosylglycinamide formyltransferase 1: purN (QZ67_00221).
10-Formyltetrahydrofolate => Tetrahydrofolate. 10-Formyltetrahydrofolate + H2O <=> Formate + Tetrahydrofolate (R00944, EC 3.5.1.10). Catalysed by formyltetrahydrofolate deformylase: purU (QZ67_00857).
10-Formyltetrahydrofolate <=> Tetrahydrofolate. 10-Formyltetrahydrofolate + 5'-Phosphoribosylglycinamide <=> Tetrahydrofolate + 5'-Phosphoribosyl-N-formylglycinamide (R04325, EC 2.1.2.2). Catalysed by phosphoribosylglycinamide formyltransferase 1: purN.
10-Formyltetrahydrofolate <=> Tetrahydrofolate. 10-Formyltetrahydrofolate + 1-(5'-Phosphoribosyl)-5-amino-4-imidazolecarboxamide <=> Tetrahydrofolate + 1-(5'-Phosphoribosyl)-5-formamido-4-imidazolecarboxamide (R04560, EC 2.1.2.3). Catalysed by phosphoribosylaminoimidazolecarboxamide formyltransferase / IMP cyclohydrolase: purH (QZ67_02405).

This pathway is One carbon pool by folate - Campylobacter jejuni subsp. jejuni YH001.
KEGG pathway cjy00670
Class: Metabolism > Metabolism of cofactors and vitamins
